One subsystem of Path2Models BMID000000140471, a genome-scale metabolic model of Cyanothece sp. (strain PCC 7822): 9 reactions and 12 genes.
The model assigns no subsystems; reactions are grouped by the KEGG pathway of their KEGG reaction, so a group may be only a fragment of its pathway. Arrows are two-way because the pipeline did not curate directions.

1. Acetyl-CoA:acetyl-CoA C-acetyltransferase, EC 2.3.1.16, 2.3.1.9
   CoA + acetoacetyl-CoA(4-) <-> 2 acetyl-CoA(4-)  (intracellular)
   Genes: Cyan7822_1326

2. acetaldehyde:NAD+ oxidoreductase (CoA-acetylating), EC 1.2.1.10
   H(+) + NADH(2-) + acetyl-CoA(4-) <-> CoA + acetaldehyde + NAD(+)  (intracellular)
   Genes: Cyan7822_1604 or MetaCyc_GJAC_1804_MONOMER or MetaCyc_GJAC_4365_MONOMER or MetaCyc_GJAC_4580_MONOMER or MetaCyc_GJAC_5057_MONOMER

3. 4-hydroxy-2-oxopentanoate pyruvate-lyase (acetaldehyde-forming), EC 4.1.3.39
   pyruvate + acetaldehyde <-> 4-hydroxy-2-oxopentanoate  (intracellular)
   Genes: MetaCyc_GJAC_4368_MONOMER

4. 2-Hydroxymuconate semialdehyde:NAD+ 6-oxidoreductase, EC 1.2.1.-, 1.2.1.32, 1.2.1.85
   2-Hydroxymuconate semialdehyde + H2O + NAD(+) <-> H(+) + NADH(2-) + (3E)-2-oxohex-3-enedioate  (intracellular)
   Genes: MetaCyc_GJAC_5057_MONOMER

5. 4-Oxalocrotonate carboxy-lyase, EC 4.1.1.77
   H(+) + (3E)-2-oxohex-3-enedioate <-> CO(2) + 2-Hydroxy-2,4-pentadienoate  (intracellular)

6. 4-Carboxymuconolactone carboxy-lyase, EC 4.1.1.44
   H(+) + 2-(carboxylatomethyl)-5-oxo-2,5-dihydro-2-furoate(2-) <-> CO(2) + 5-oxo-4,5-dihydro-2-furylacetate  (intracellular)
   Genes: Cyan7822_6013 or MetaCyc_GJAC_6072_MONOMER

7. 4-carboxymethylbut-3-en-4-olide enol-lactonohydrolase, EC 3.1.1.24
   H2O + 5-oxo-4,5-dihydro-2-furylacetate <-> H(+) + 3-oxoadipate  (intracellular)

8. Protocatechuate:oxygen 3,4-oxidoreductase (decyclizing), EC 1.13.11.3
   2 H(+) + 3-carboxy-cis,cis-muconate(3-) <-> 3,4-dihydroxybenzoate + dioxygen  (intracellular)
   Genes: Cyan7822_1921 or MetaCyc_GJAC_1948_MONOMER

9. 2-Carboxy-2,5-dihydro-5-oxofuran-2-acetate lyase (decyclizing), EC 5.5.1.2
   H(+) + 3-carboxy-cis,cis-muconate(3-) <-> 2-(carboxylatomethyl)-5-oxo-2,5-dihydro-2-furoate(2-)  (intracellular)
   Genes: MetaCyc_GJAC_5077_MONOMER

Subsystem: Benzoate degradation